Pathway: Inositol phosphate metabolism - Neisseria meningitidis H44/76 (serogroup B)
KEGG pathway nmh00562
Organism: Neisseria meningitidis H44/76 (serogroup B) (Prokaryotes > Bacteria > Betaproteobacteria > Neisseria)
Projected from a reference pathway through KEGG orthologs, so not all of it need apply to this organism.
Class: Metabolism > Carbohydrate metabolism

## Reactions
* 1D-myo-Inositol 3-phosphate => myo-Inositol. 1D-myo-Inositol 3-phosphate + H2O <=> myo-Inositol + Orthophosphate (R01187, EC 3.1.3.25). Catalysed by myo-inositol-1(or 4)-monophosphatase: NMBH4476_0872, NMBH4476_1865.
* Inositol 1-phosphate => myo-Inositol. Inositol 1-phosphate + H2O <=> myo-Inositol + Orthophosphate (R01185, EC 3.1.3.25). Catalysed by myo-inositol-1(or 4)-monophosphatase: NMBH4476_0872, NMBH4476_1865.
* Glycerone phosphate => D-Glyceraldehyde 3-phosphate. D-Glyceraldehyde 3-phosphate <=> Glycerone phosphate (R01015, EC 5.3.1.1). Catalysed by triosephosphate isomerase (TIM): tpiA (NMBH4476_1828).
* myo-Inositol 4-phosphate => myo-Inositol. myo-Inositol 4-phosphate + H2O <=> myo-Inositol + Orthophosphate (R01186, EC 3.1.3.25). Catalysed by myo-inositol-1(or 4)-monophosphatase: NMBH4476_0872, NMBH4476_1865.
